Vitamins and Cofactor Biosynthesis in an organism or community that the file does not name
Subsystem of bg11-EX_photon_e:478.046-control_6h_30Context_Model (extrevaro/e-merlin), a genome-scale metabolic model of an organism or community that the file does not name. It holds 4 reactions and 2 genes.
The model file names no subsystems; reactions are grouped by the subsystem or pathway that their identifiers have in BiGG, VMH, KEGG or MetaCyc, so a group may be only a fragment of its pathway.

1. Cob(II)yrinic acid a,c-diamide reductase
   Nicotinamide adenine dinucleotide - reduced + 2 Cob(II)yrinate a,c diamide → H+ + Nicotinamide adenine dinucleotide + 2 Cob(I)yrinate a,c diamide  (cytosol)

2. Adenosylcobinamide-phosphate synthase, EC 6.3.1.10
   ATP C10H12N5O13P3 + Adenosyl-cobyric acid + 1-Aminopropan-2-ol → ADP C10H12N5O10P2 + H+ + Phosphate + Adenosyl cobinamide  (cytosol)
   Genes: SGL_RS12265

3. Adenosylcobinamide-phosphate synthase, EC 6.3.1.10
   ATP C10H12N5O13P3 + Adenosyl-cobyric acid + D-1-Aminopropan-2-ol O-phosphate → ADP C10H12N5O10P2 + H+ + Adenosyl cobinamide phosphate + Phosphate  (cytosol)
   Genes: SGL_RS12265

4. Phosphopantothenate-cysteine ligase, EC 6.3.2.5
   CTP C9H12N3O14P3 + L-Cysteine + D-4'-Phosphopantothenate → H+ + Phosphate + CDP C9H12N3O11P2 + N-((R)-4-Phosphopantothenoyl)-L-cysteine  (cytosol)
   Genes: SGL_RS08945

Genes: SGL_RS12265, SGL_RS08945